Fatty acid oxidation in Salmonella enterica subsp enterica serovar Agona str 57 A 08
Subsystem of AGORA2 Salmonella enterica subsp enterica serovar Agona str 57 A 08, a genome-scale metabolic model of Salmonella enterica subsp enterica serovar Agona str 57 A 08, version 2.01. It holds 21 reactions and 19 genes.

- Acetyl-CoA + Butanoyl-CoA ⇌ 3-Oxohexanoyl-CoA + CoA in the cytosol. acetyl-CoA C-acyltransferase (butanoyl-CoA) (r) (EC 2.3.1.16), encoded by (SA57_RS10015 or SA57_RS02135 or WP_006891201.1 or WP_006892977.1) or (WP_000665980.1 or SA57_RS10015 or SA57_RS02135 or SA57_RS03960).
- Acetyl-CoA + Hexanoyl-CoA (n-C6:0CoA) ⇌ 3-Oxooctanoyl-CoA + CoA in the cytosol. acetyl-CoA C-acyltransferase (hexanoyl-CoA) (r) (EC 2.3.1.16), encoded by SA57_RS02135 or SA57_RS10015 or WP_006892977.1 or WP_006891201.1.
- Acetyl-CoA + Octanoyl-CoA (n-C8:0CoA) ⇌ 3-Oxodecanoyl-CoA + CoA in the cytosol. acetyl-CoA C-acyltransferase (octanoyl-CoA) (r) (EC 2.3.1.16), encoded by WP_006892977.1 or WP_006891201.1 or SA57_RS02135 or SA57_RS10015.
- Acetyl-CoA + Decanoyl-CoA (n-C10:0CoA) ⇌ 3-Oxododecanoyl-CoA + CoA in the cytosol. acetyl-CoA C-acyltransferase (decanoyl-CoA) (r) (EC 2.3.1.16), encoded by WP_006892977.1 or WP_006891201.1 or SA57_RS02135 or SA57_RS10015.
- Acetyl-CoA + Dodecanoyl-CoA (n-C12:0CoA) ⇌ 3-Oxotetradecanoyl-CoA + CoA in the cytosol. acetyl-CoA C-acyltransferase (dodecanoyl-CoA) (r) (EC 2.3.1.16), encoded by SA57_RS02135 or SA57_RS10015 or WP_006892977.1 or WP_006891201.1.
- Acetyl-CoA + Tetradecanoyl-CoA (n-C14:0CoA) ⇌ 3-oxopalmitoyl-CoA(4-) + CoA in the cytosol. acetyl-CoA C-acyltransferase (tetradecanoyl-CoA) (r) (EC 2.3.1.16), encoded by SA57_RS10015 or SA57_RS02135 or WP_006891201.1 or WP_006892977.1.
- H2O + O-Acylcarnitine ⇌ R total + L-Carnitine + H+ in the cytosol. O-Acylcarnitine acylhydrolase, encoded by SA57_RS13490 or WP_000815468.1.
- L-Carnitine + crotonobetainyl-CoA ⇌ L-Carnitinyl-CoA + crotonobetaine in the cytosol. crotonobetainyl-CoA: carnitine CoA transferase (EC 2.8.3.21), encoded by SA57_RS04680.
- gamma-butyrobetainyl-CoA + NAD+ ⇌ crotonobetainyl-CoA + H+ + NADH in the cytosol. Butyrobetainyl-CoA conversion to crotonobetainyl-CoA, no gene assigned.
- cis,cis-11,14-eicosadienoyl-CoA + H2O → CoA + Cis,Cis-11,14-Eicosadienoic Acid + H+ in the cytosol. Acylcoa Hydrolase, Cis, Cis-11, 14-Eicosadienoyl Coenzyme A, encoded by WP_000425488.1 or SA57_RS07045.
- (13Z,16Z)-Docosadi-13,16-enoyl-CoA + H2O ⇌ CoA + 13,16-Docosadienoic acid + 2 H+ in the cytosol. (13Z,16Z)-Docosadi-13,16-enoyl-CoA hydrolase, encoded by WP_000425488.1 or SA57_RS07045.
- H2O + Octanoyl-ACP (n-C8:0ACP) → acyl carrier protein + H+ + octanoate (n-C8:0) in the cytosol. fatty-acyl-ACP hydrolase (EC 3.1.2.21), encoded by WP_000425488.1 or SA57_RS07045.
- acyl carrier protein + Acetyl-CoA ⇌ Acetyl-ACP + CoA in the cytosol. Acetyl Coenzyme A Acp Transacylase (EC 2.3.1.38), encoded by SA57_RS09485 and SA57_RS09505.
- Decanoyl-ACP (n-C10:0ACP) + H2O ⇌ acyl carrier protein + caprate + H+ in the cytosol. fatty-acyl-ACP hydrolase, encoded by SA57_RS07045 or WP_000425488.1.
- acyl carrier protein + Malonyl-CoA ⇌ CoA + Malonyl-[acyl-carrier protein] in the cytosol. Malonyl Coenzyme A-Acp Transacylase (EC 2.3.1.85), encoded by SA57_RS09500.
- (S)-3-Hydroxyacyl-CoA + NAD+ ⇌ 3-Oxoacyl-CoA + H+ + NADH in the cytosol. (3S)-3-Hydroxyacyl-CoA:NAD+ oxidoreductase, encoded by SA57_RS02140.
- clupanodonyl CoA + H2O → clupanodonic acid + CoA + H+ in the cytosol. Palmitoyl Coenzyme A Hydrolase (EC 3.1.2.2), encoded by WP_000425488.1 or SA57_RS07045.
- 11Z,14Z,17Z-Eicosatrienoyl Coenzyme A + H2O → 11,14,17-Eicosatrienoic acid + CoA + H+ in the cytosol. Palmitoyl Coenzyme A Hydrolase (EC 3.1.2.2), encoded by SA57_RS07045 or WP_000425488.1.
- adrenyl coenzyme A + H2O → adrenic acid + CoA + H+ in the cytosol. Palmitoyl Coenzyme A Hydrolase (EC 3.1.2.2), encoded by WP_000425488.1 or SA57_RS07045.
- O2 + Palmitoyl-CoA (n-C16:0CoA) + All-trans-Retinol → Retinyl Palmitate + CoA + H2O in the cytosol. Palmitoyl-CoA:retinol O-acyltransferase, encoded by WP_006891217.1 or SA57_RS02395 or WP_006891163.1.
- H2O + leukotriene C4(2-) ⇌ L-glutamate + Leukotriene D4 in the cytosol. (5-Glutamyl)-Peptide:Amino-Acid 5-Glutamyltransferase Arachidonic Acid Metabolism (EC 3.4.19.14), encoded by WP_001113057.1.